698959.3 (emmamglass/bacterialvaginosis_interactions): Phenylalanine metabolism
Organism: Gardnerella pickettii 00703C2mash
6 reactions and 8 genes.
The model file names no subsystems; reactions are grouped by the subsystem or pathway that their identifiers have in BiGG, VMH, KEGG or MetaCyc, so a group may be only a fragment of its pathway.
The model names genes by KEGG entries, such as lagg:B0E33_10030. These are probably homologs, not this organism's own genes.

1. 2-phenylacetamide amidohydrolase, EC 3.5.1.4
   2-Phenylacetamide + H2O + H+ ⇌ PACT + NH3  (cytosol)
   Genes: lagg:B0E33_10030

2. Phenylacetate-Coa Ligase, EC 6.2.1.30
   ATP + CoA + PACT → Phenylacetyl-CoA + PPi + AMP + 2 H+  (cytosol)
   Genes: dba:Dbac_1405 or dwd:DSCW_47150

3. Phenylalanine Transaminase, EC 2.6.1.1, 2.6.1.5, 2.6.1.57
   L-Glutamate + Phenylpyruvate ⇌ 2-Oxoglutarate + L-Phenylalanine  (cytosol)
   Genes: gvg:HMPREF0421_21299 or gvg:HMPREF0421_20325

4. Phenylpyruvate keto-enol-isomerase, EC 5.3.2.1
   Phenylpyruvate ⇌ enol-Phenylpyruvate  (cytosol)
   Genes: sye:Syncc9902_1470

5. N-Benzoylglycine amidohydrolase, EC 3.5.1.32
   Hippurate + H2O ⇌ Glycine + Benzoate  (cytosol)
   Genes: bpsl:WS57_11065

6. Acetaldehyde Dehydrogenase (Acetylating), EC 1.2.1.10
   NAD + CoA + Acetaldehyde ⇌ NADH + Acetyl-CoA + H+  (cytosol)
   Genes: gvh:HMPREF9231_0240

Genes: lagg:B0E33_10030, gvg:HMPREF0421_21299, gvg:HMPREF0421_20325, dba:Dbac_1405, dwd:DSCW_47150, sye:Syncc9902_1470, bpsl:WS57_11065, gvh:HMPREF9231_0240